Keratan sulfate degradation in Homo sapiens
Subsystem of blankName (saracardoso/Metabolic_Models), a genome-scale metabolic model of Homo sapiens. It holds 76 reactions and 13 genes.

- H2O + keratan sulfate I → 6-deoxy-L-galactose + keratan sulfate I, degradation product 1 in the extracellular. MAR07373 (EC 3.2.1.51), encoded by FUCA2 or FUCA1.
- H2O + keratan sulfate I → 6-deoxy-L-galactose + keratan sulfate I, degradation product 1 in the lysosome. MAR07375 (EC 3.2.1.51), encoded by FUCA2 or FUCA1.
- H2O + keratan sulfate I, degradation product 1 → [protein]-L-asparagine + keratan sulfate I, degradation product 2 in the lysosome. MAR07376 (EC 3.5.1.26), encoded by AGA.
- H2O + keratan sulfate I, degradation product 2 → keratan sulfate I, degradation product 3 + N-acetylglucosamine in the lysosome. MAR07377 (EC 3.2.1.96), encoded by ENGASE.
- H2O + keratan sulfate I, degradation product 3 → keratan sulfate I, degradation product 4 + N-acetylneuraminate in the lysosome. MAR07378 (EC 3.1.6.4, 3.2.1.18, 3.2.1.23, 3.4.16.5), encoded by CTSA and GALNS and GLB1 and NEU1.
- H2O + keratan sulfate I, degradation product 4 → H+ + keratan sulfate I, degradation product 5 + sulfate in the lysosome. MAR07379 (EC 3.1.6.4, 3.2.1.18, 3.2.1.23, 3.4.16.5), encoded by CTSA and GALNS and GLB1 and NEU1.
- 2 H2O + keratan sulfate I, degradation product 5 → 2 galactose + keratan sulfate I, degradation product 6 in the lysosome. MAR07380 (EC 3.1.6.4, 3.2.1.18, 3.2.1.23, 3.4.16.5), encoded by CTSA and GALNS and GLB1 and NEU1.
- H2O + keratan sulfate I, degradation product 6 → H+ + keratan sulfate I, degradation product 7 + sulfate in the lysosome. MAR07381 (EC 3.1.6.14), encoded by GNS. Closed in the default model.
- 2 H2O + keratan sulfate I, degradation product 7 → keratan sulfate I, degradation product 8 + 2 N-acetylglucosamine in the lysosome. MAR07383 (EC 3.2.1.52), encoded by HEXB or HEXD or HEXA. Closed in the default model.
- H2O + keratan sulfate I, degradation product 8 → galactose + keratan sulfate I, degradation product 9 in the lysosome. MAR07384 (EC 3.1.6.4, 3.2.1.18, 3.2.1.23, 3.4.16.5), encoded by CTSA and GALNS and GLB1 and NEU1.
- H2O + keratan sulfate I, degradation product 9 → H+ + keratan sulfate I, degradation product 10 + sulfate in the lysosome. MAR07385 (EC 3.1.6.14), encoded by GNS. Closed in the default model.
- H2O + keratan sulfate I, degradation product 10 → keratan sulfate I, degradation product 11 + N-acetylglucosamine in the lysosome. MAR07386 (EC 3.2.1.52), encoded by HEXB or HEXD or HEXA. Closed in the default model.
- H2O + keratan sulfate I, degradation product 11 → galactose + keratan sulfate I, degradation product 12 in the lysosome. MAR07388 (EC 3.1.6.4, 3.2.1.18, 3.2.1.23, 3.4.16.5), encoded by CTSA and GALNS and GLB1 and NEU1.
- H2O + keratan sulfate I, degradation product 12 → H+ + keratan sulfate I, degradation product 13 + sulfate in the lysosome. MAR07389 (EC 3.1.6.14), encoded by GNS. Closed in the default model.
- H2O + keratan sulfate I, degradation product 13 → keratan sulfate I, degradation product 14 + N-acetylglucosamine in the lysosome. MAR07390 (EC 3.2.1.52), encoded by HEXB or HEXD or HEXA. Closed in the default model.
- H2O + keratan sulfate I, degradation product 14 → galactose + keratan sulfate I, degradation product 15 in the lysosome. MAR07392 (EC 3.1.6.4, 3.2.1.18, 3.2.1.23, 3.4.16.5), encoded by CTSA and GALNS and GLB1 and NEU1.
- H2O + keratan sulfate I, degradation product 15 → H+ + keratan sulfate I, degradation product 16 + sulfate in the lysosome. MAR07393 (EC 3.1.6.14), encoded by GNS. Closed in the default model.
- H2O + keratan sulfate I, degradation product 16 → keratan sulfate I, degradation product 17 + N-acetylglucosamine in the lysosome. MAR07394 (EC 3.2.1.52), encoded by HEXB or HEXD or HEXA. Closed in the default model.
- H2O + keratan sulfate I, degradation product 17 → galactose + keratan sulfate I, degradation product 18 in the lysosome. MAR07396 (EC 3.1.6.4, 3.2.1.18, 3.2.1.23, 3.4.16.5), encoded by CTSA and GALNS and GLB1 and NEU1.
- H2O + keratan sulfate I, degradation product 18 → H+ + keratan sulfate I, degradation product 19 + sulfate in the lysosome. MAR07397 (EC 3.1.6.14), encoded by GNS. Closed in the default model.
- H2O + keratan sulfate I, degradation product 19 → keratan sulfate I, degradation product 20 + N-acetylglucosamine in the lysosome. MAR07399 (EC 3.2.1.52), encoded by HEXB or HEXD or HEXA. Closed in the default model.
- H2O + keratan sulfate I, degradation product 20 → galactose + keratan sulfate I, degradation product 21 in the lysosome. MAR07400 (EC 3.1.6.4, 3.2.1.18, 3.2.1.23, 3.4.16.5), encoded by CTSA and GALNS and GLB1 and NEU1.
- H2O + keratan sulfate I, degradation product 21 → H+ + keratan sulfate I, degradation product 22 + sulfate in the lysosome. MAR07401 (EC 3.1.6.14), encoded by GNS. Closed in the default model.
- H2O + keratan sulfate I, degradation product 22 → keratan sulfate I, degradation product 23 + N-acetylglucosamine in the lysosome. MAR07402 (EC 3.2.1.52), encoded by HEXB or HEXD or HEXA. Closed in the default model.
- H2O + keratan sulfate I, degradation product 23 → galactose + keratan sulfate I, degradation product 24 in the lysosome. MAR07404 (EC 3.1.6.4, 3.2.1.18, 3.2.1.23, 3.4.16.5), encoded by CTSA and GALNS and GLB1 and NEU1.
- H2O + keratan sulfate I, degradation product 24 → H+ + keratan sulfate I, degradation product 25 + sulfate in the lysosome. MAR07405 (EC 3.1.6.14), encoded by GNS. Closed in the default model.
- H2O + keratan sulfate I, degradation product 25 → keratan sulfate I, degradation product 26 + N-acetylglucosamine in the lysosome. MAR07406 (EC 3.2.1.52), encoded by HEXB or HEXD or HEXA. Closed in the default model.
- H2O + keratan sulfate I, degradation product 26 → galactose + keratan sulfate I, degradation product 27 in the lysosome. MAR07408 (EC 3.1.6.4, 3.2.1.18, 3.2.1.23, 3.4.16.5), encoded by CTSA and GALNS and GLB1 and NEU1.
- H2O + keratan sulfate I, degradation product 27 → H+ + keratan sulfate I, degradation product 28 + sulfate in the lysosome. MAR07409 (EC 3.1.6.14), encoded by GNS. Closed in the default model.
- H2O + keratan sulfate I, degradation product 28 → keratan sulfate I, degradation product 29 + N-acetylglucosamine in the lysosome. MAR07410 (EC 3.2.1.52), encoded by HEXB or HEXD or HEXA. Closed in the default model.
- H2O + keratan sulfate I, degradation product 29 → galactose + keratan sulfate I, degradation product 30 in the lysosome. MAR07412 (EC 3.1.6.4, 3.2.1.18, 3.2.1.23, 3.4.16.5), encoded by CTSA and GALNS and GLB1 and NEU1.
- H2O + keratan sulfate I, degradation product 30 → H+ + keratan sulfate I, degradation product 31 + sulfate in the lysosome. MAR07413 (EC 3.1.6.14), encoded by GNS. Closed in the default model.
- H2O + keratan sulfate I, degradation product 31 → keratan sulfate I, degradation product 32 + N-acetylglucosamine in the lysosome. MAR07414 (EC 3.2.1.52), encoded by HEXB or HEXD or HEXA. Closed in the default model.
- H2O + keratan sulfate I, degradation product 32 → galactose + keratan sulfate I, degradation product 33 in the lysosome. MAR07416 (EC 3.1.6.4, 3.2.1.18, 3.2.1.23, 3.4.16.5), encoded by CTSA and GALNS and GLB1 and NEU1.
- H2O + keratan sulfate I, degradation product 33 → H+ + keratan sulfate I, degradation product 34 + sulfate in the lysosome. MAR07417 (EC 3.1.6.14), encoded by GNS. Closed in the default model.
- H2O + keratan sulfate I, degradation product 34 → keratan sulfate I, degradation product 35 + N-acetylglucosamine in the lysosome. MAR07419 (EC 3.2.1.52), encoded by HEXB or HEXD or HEXA. Closed in the default model.
- H2O + keratan sulfate I, degradation product 35 → galactose + keratan sulfate I, degradation product 36 in the lysosome. MAR07420 (EC 3.1.6.4, 3.2.1.18, 3.2.1.23, 3.4.16.5), encoded by CTSA and GALNS and GLB1 and NEU1.
- H2O + keratan sulfate I, degradation product 36 → H+ + keratan sulfate I, degradation product 37 + sulfate in the lysosome. MAR07421 (EC 3.1.6.14), encoded by GNS. Closed in the default model.
- H2O + keratan sulfate I, degradation product 37 → keratan sulfate I, degradation product 38 + N-acetylglucosamine in the lysosome. MAR07422 (EC 3.2.1.52), encoded by HEXB or HEXD or HEXA. Closed in the default model.
- H2O + keratan sulfate I, degradation product 38 → galactose + keratan sulfate I, degradation product 39 in the lysosome. MAR07424 (EC 3.1.6.4, 3.2.1.18, 3.2.1.23, 3.4.16.5), encoded by CTSA and GALNS and GLB1 and NEU1.
- H2O + keratan sulfate I, degradation product 39 → keratan sulfate I, degradation product 40 + N-acetylglucosamine in the lysosome. MAR07425 (EC 3.2.1.52), encoded by HEXB or HEXD or HEXA.
- H2O + keratan sulfate I, degradation product 40 → galactose + keratan sulfate I, degradation product 41 in the lysosome. MAR07426 (EC 3.1.6.4, 3.2.1.18, 3.2.1.23, 3.4.16.5), encoded by CTSA and GALNS and GLB1 and NEU1.
- H2O + keratan sulfate I, degradation product 41 → (alpha-D-mannosyl)2-beta-D-mannosyl-N-acetylglucosamine + N-acetylglucosamine in the lysosome. MAR07427 (EC 3.2.1.52), encoded by HEXB or HEXD or HEXA.
- 2 H2O + keratan sulfate I, degradation product 36 → H+ + keratan sulfate I, degradation product 38 + N-acetylglucosamine + sulfate in the lysosome. MAR07423 (EC 3.2.1.52), encoded by HEXB or HEXD or HEXA.
- 2 H2O + keratan sulfate I, degradation product 33 → H+ + keratan sulfate I, degradation product 35 + N-acetylglucosamine + sulfate in the lysosome. MAR07418 (EC 3.2.1.52), encoded by HEXB or HEXD or HEXA.
- 2 H2O + keratan sulfate I, degradation product 30 → H+ + keratan sulfate I, degradation product 32 + N-acetylglucosamine + sulfate in the lysosome. MAR07415 (EC 3.2.1.52), encoded by HEXB or HEXD or HEXA.
- 2 H2O + keratan sulfate I, degradation product 27 → H+ + keratan sulfate I, degradation product 29 + N-acetylglucosamine + sulfate in the lysosome. MAR07411 (EC 3.2.1.52), encoded by HEXB or HEXD or HEXA.
- 2 H2O + keratan sulfate I, degradation product 24 → H+ + keratan sulfate I, degradation product 26 + N-acetylglucosamine + sulfate in the lysosome. MAR07407 (EC 3.2.1.52), encoded by HEXB or HEXD or HEXA.
- 2 H2O + keratan sulfate I, degradation product 21 → H+ + keratan sulfate I, degradation product 23 + N-acetylglucosamine + sulfate in the lysosome. MAR07403 (EC 3.2.1.52), encoded by HEXB or HEXD or HEXA.
- 2 H2O + keratan sulfate I, degradation product 18 → H+ + keratan sulfate I, degradation product 20 + N-acetylglucosamine + sulfate in the lysosome. MAR07398 (EC 3.2.1.52), encoded by HEXB or HEXD or HEXA.
- 2 H2O + keratan sulfate I, degradation product 15 → H+ + keratan sulfate I, degradation product 17 + N-acetylglucosamine + sulfate in the lysosome. MAR07395 (EC 3.2.1.52), encoded by HEXB or HEXD or HEXA.
- 2 H2O + keratan sulfate I, degradation product 12 → H+ + keratan sulfate I, degradation product 14 + N-acetylglucosamine + sulfate in the lysosome. MAR07391 (EC 3.2.1.52), encoded by HEXB or HEXD or HEXA.
- 2 H2O + keratan sulfate I, degradation product 9 → H+ + keratan sulfate I, degradation product 11 + N-acetylglucosamine + sulfate in the lysosome. MAR07387 (EC 3.2.1.52), encoded by HEXB or HEXD or HEXA.
- 3 H2O + keratan sulfate I, degradation product 6 → H+ + keratan sulfate I, degradation product 8 + 2 N-acetylglucosamine + sulfate in the lysosome. MAR07382 (EC 3.2.1.52), encoded by HEXB or HEXD or HEXA.
- H2O + keratan sulfate II (core 2-linked) → keratan sulfate II (core 2-linked), degradation product 1 + N-acetylneuraminate in the lysosome. MAR07455 (EC 3.1.6.4, 3.2.1.18, 3.2.1.23, 3.4.16.5), encoded by CTSA and GALNS and GLB1 and NEU1.
- H2O + keratan sulfate II (core 2-linked), degradation product 1 → H+ + keratan sulfate II (core 2-linked), degradation product 2 + sulfate in the lysosome. MAR07456 (EC 3.1.6.4, 3.2.1.18, 3.2.1.23, 3.4.16.5), encoded by CTSA and GALNS and GLB1 and NEU1.
- 2 H2O + keratan sulfate II (core 2-linked), degradation product 2 → 2 galactose + keratan sulfate II (core 2-linked), degradation product 3 in the lysosome. MAR07457 (EC 3.1.6.4, 3.2.1.18, 3.2.1.23, 3.4.16.5), encoded by CTSA and GALNS and GLB1 and NEU1.
- H2O + keratan sulfate II (core 2-linked), degradation product 3 → H+ + keratan sulfate II (core 2-linked), degradation product 4 + sulfate in the lysosome. MAR07458 (EC 3.1.6.14), encoded by GNS. Closed in the default model.
- H2O + keratan sulfate II (core 2-linked), degradation product 4 → keratan sulfate II (core 2-linked), degradation product 5 + N-acetylglucosamine in the lysosome. MAR07460 (EC 3.2.1.52), encoded by HEXB or HEXD or HEXA. Closed in the default model.
- H2O + keratan sulfate II (core 2-linked), degradation product 5 → galactose + keratan sulfate II (core 2-linked), degradation product 6 in the lysosome. MAR07461 (EC 3.1.6.4, 3.2.1.18, 3.2.1.23, 3.4.16.5), encoded by CTSA and GALNS and GLB1 and NEU1.
- 2 H2O + keratan sulfate II (core 2-linked), degradation product 6 → H+ + keratan sulfate II (core 2-linked), degradation product 8 + N-acetylglucosamine + sulfate in the lysosome. MAR07462 (EC 3.2.1.52), encoded by HEXB or HEXD or HEXA.
- H2O + keratan sulfate II (core 2-linked), degradation product 8 → galactose + keratan sulfate II (core 2-linked), degradation product 9 in the lysosome. MAR07465 (EC 3.1.6.4, 3.2.1.18, 3.2.1.23, 3.4.16.5), encoded by CTSA and GALNS and GLB1 and NEU1.
- H2O + keratan sulfate II (core 2-linked), degradation product 9 → F1alpha + N-acetylglucosamine in the lysosome. MAR07466 (EC 3.2.1.52), encoded by HEXB or HEXD or HEXA.
- F1alpha + H2O → core 6 + galactose in the lysosome. MAR07467 (EC 3.1.6.4, 3.2.1.18, 3.2.1.23, 3.4.16.5), encoded by CTSA and GALNS and GLB1 and NEU1.
- core 6 + H2O → N-acetylglucosamine + Tn-antigen in the lysosome. MAR07468, no gene assigned.
- H+ + Tn-antigen + UDP → [protein]-L-serine + UDP-N-acetyl-D-galactosamine in the lysosome. MAR07469 (EC 3.2.1.49), encoded by NAGA. Closed in the default model.
- H+ + Tn-antigen + UDP → UDP-N-acetyl-D-galactosamine + Protein-Linked Serine Or Threonine Residue (O-Glycosylation Site) in the lysosome. N-Acetylgalactosaminidase, Alpha- (EC 3.2.1.49), encoded by NAGA. PMID 2174888, 2551294.
- H2O + keratan sulfate II (core 2-linked), degradation product 6 → H+ + keratan sulfate II (core 2-linked), degradation product 7 + sulfate in the lysosome. MAR07463 (EC 3.1.6.14), encoded by GNS. Closed in the default model.
- H2O + keratan sulfate II (core 2-linked), degradation product 7 → keratan sulfate II (core 2-linked), degradation product 8 + N-acetylglucosamine in the lysosome. MAR07464 (EC 3.2.1.52), encoded by HEXB or HEXD or HEXA. Closed in the default model.
- 2 H2O + keratan sulfate II (core 2-linked), degradation product 3 → H+ + keratan sulfate II (core 2-linked), degradation product 5 + N-acetylglucosamine + sulfate in the lysosome. MAR07459 (EC 3.2.1.52), encoded by HEXB or HEXD or HEXA.
- H2O + keratan sulfate II (core 4-linked) → keratan sulfate II (core 4-linked), degradation product 1 + N-acetylneuraminate in the lysosome. MAR07484 (EC 3.1.6.4, 3.2.1.18, 3.2.1.23, 3.4.16.5), encoded by CTSA and GALNS and GLB1 and NEU1.
- H2O + keratan sulfate II (core 4-linked), degradation product 1 → H+ + keratan sulfate II (core 4-linked), degradation product 2 + sulfate in the lysosome. MAR07485 (EC 3.1.6.4, 3.2.1.18, 3.2.1.23, 3.4.16.5), encoded by CTSA and GALNS and GLB1 and NEU1.
- 2 H2O + keratan sulfate II (core 4-linked), degradation product 2 → 2 galactose + keratan sulfate II (core 4-linked), degradation product 3 in the lysosome. MAR07486 (EC 3.1.6.4, 3.2.1.18, 3.2.1.23, 3.4.16.5), encoded by CTSA and GALNS and GLB1 and NEU1.
- H2O + keratan sulfate II (core 4-linked), degradation product 3 → H+ + keratan sulfate II (core 4-linked), degradation product 4 + sulfate in the lysosome. MAR07487 (EC 3.1.6.14), encoded by GNS. Closed in the default model.
- 2 H2O + keratan sulfate II (core 4-linked), degradation product 4 → keratan sulfate II (core 2-linked), degradation product 5 + 2 N-acetylglucosamine in the lysosome. MAR07489 (EC 3.2.1.52), encoded by HEXB or HEXD or HEXA. Closed in the default model.
- 3 H2O + keratan sulfate II (core 4-linked), degradation product 3 → H+ + keratan sulfate II (core 2-linked), degradation product 5 + 2 N-acetylglucosamine + sulfate in the lysosome. MAR07488 (EC 3.2.1.52), encoded by HEXB or HEXD or HEXA.

Genes: FUCA2, FUCA1, AGA, ENGASE, CTSA, GALNS, GLB1, NEU1, GNS, HEXB, HEXD, HEXA, NAGA